Lipopolysaccharide biosynthesis - Achromobacter sp. PD1
KEGG pathway acpd00540
Organism: Achromobacter sp. PD1 (Prokaryotes > Bacteria > Betaproteobacteria > Achromobacter)
Genes are placed on KEGG's reference pathway by orthology. The organism may not use every step.
Only part of this genome's gene assignments is listed here.
Class: Metabolism > Glycan biosynthesis and metabolism

Lipopolysaccharide (LPS) is the major component of the outer membrane of Gram-negative bacteria consisting of three domains: a hydrophobic anchor called lipid A, a non-repeating core oligosaccharide (OS) and a repetitive glycan polymer called O-antigen or O-polysaccharide (O-PS). The enzymes for the biosynthesis of lipid A are well conserved among Gram-negative bacterial species. The core OS connecting lipid A with O-antigen is divided into inner and outer parts. Five core types, K-12 and R1-R4, are identified in Escherichia coli, with the common inner part composed of Kdo (ketodeoxyoctulosonic acid) and Hep (heptose) residues and the outer part made of various sugar residues. O-antigen is the most variable part used for serotyping of pathogenic Escherichia coli, where about 170 types are known. All three domains are involved in toxicity, pathogenicity, antimicrobial resistance and other activities.

## Reactions
- UDP-N-acetyl-alpha-D-glucosamine => UDP-3-O-(3-hydroxytetradecanoyl)-N-acetylglucosamine. (3R)-3-Hydroxytetradecanoyl-[acyl-carrier protein] + UDP-N-acetyl-alpha-D-glucosamine <=> Acyl-carrier protein + UDP-3-O-(3-hydroxytetradecanoyl)-N-acetylglucosamine (R04567, EC 2.3.1.129). Catalysed by UDP-N-acetylglucosamine acyltransferase: lpxA (ACM1PE_10195).
- UDP-3-O-(3-hydroxytetradecanoyl)-N-acetylglucosamine => UDP-3-O-(3-hydroxytetradecanoyl)-D-glucosamine. UDP-3-O-(3-hydroxytetradecanoyl)-N-acetylglucosamine + H2O <=> UDP-3-O-(3-hydroxytetradecanoyl)-D-glucosamine + Acetate (R04587, EC 3.5.1.108). Catalysed by UDP-3-O-[3-hydroxymyristoyl] N-acetylglucosamine deacetylase: lpxC (ACM1PE_00150).
- UDP-2,3-bis(3-hydroxytetradecanoyl)glucosamine + Lipid X => Lipid A disaccharide. UDP-2,3-bis(3-hydroxytetradecanoyl)glucosamine + Lipid X <=> UDP + Lipid A disaccharide (R04606, EC 2.4.1.182). Catalysed by lipid-A-disaccharide synthase: lpxB (ACM1PE_10200).
- Lipid A disaccharide => 2,3,2'3'-Tetrakis(3-hydroxytetradecanoyl)-D-glucosaminyl-1,6-beta-D-glucosamine 1,4'-bisphosphate. ATP + Lipid A disaccharide <=> ADP + 2,3,2'3'-Tetrakis(3-hydroxytetradecanoyl)-D-glucosaminyl-1,6-beta-D-glucosamine 1,4'-bisphosphate (R04657, EC 2.7.1.130). Catalysed by tetraacyldisaccharide 4'-kinase: lpxK (ACM1PE_16475).
- KDO2-lipid A => (S)-2-Hydroxymyristate-modified lipid A. KDO2-lipid A + 2-Oxoglutarate + Oxygen <=> (S)-2-Hydroxymyristate-modified lipid A + Succinate + CO2 (R12210, EC 1.14.11.-). Catalysed by beta-hydroxylase: lpxO (ACM1PE_05855).
